One subsystem of Mycobacterium_SEED_model (GalanVE/MeIA_2025_Bioinformatica), a genome-scale metabolic model of an organism or community that the file does not name: 3 reactions and 7 genes.
The model file names no subsystems; reactions are grouped by the subsystem or pathway that their identifiers have in BiGG, VMH, KEGG or MetaCyc, so a group may be only a fragment of its pathway.

1. 4-hydroxy-5-phenyltetrahydro-1,3-oxazin-2-one:NAD+ oxidoreductase, EC 1.1.1.1
   NAD + 4-Hydroxy-5-phenyltetrahydro-1,3-oxazin-2-one <-> NADH + H+ + 5-Phenyl-1,3-oxazinane-2,4-dione  (cytosol_0)
   Genes: fig|6666666.1447716.peg.4463 or fig|6666666.1447716.peg.4446 or fig|6666666.1447716.peg.997 or fig|6666666.1447716.peg.4633 or fig|6666666.1447716.peg.2121 or fig|6666666.1447716.peg.2078 or fig|6666666.1447716.peg.3459

2. alcophosphamide:NAD+ oxidoreductase, EC 1.1.1.1
   NADH + H+ + Aldophosphamide <-> NAD + Alcophosphamide  (cytosol_0)
   Genes: fig|6666666.1447716.peg.997 or fig|6666666.1447716.peg.4463 or fig|6666666.1447716.peg.4446 or fig|6666666.1447716.peg.4633 or fig|6666666.1447716.peg.2121 or fig|6666666.1447716.peg.3459 or fig|6666666.1447716.peg.2078

3. 2-phenyl-1,3-propanediol monocarbamate:NAD+ oxidoreductase, EC 1.1.1.1
   NAD + 2-Phenyl-1,3-propanediol monocarbamate <-> NADH + H+ + 3-Carbamoyl-2-phenylpropionaldehyde  (cytosol_0)
   Genes: fig|6666666.1447716.peg.2121 or fig|6666666.1447716.peg.3459 or fig|6666666.1447716.peg.2078 or fig|6666666.1447716.peg.997 or fig|6666666.1447716.peg.4463 or fig|6666666.1447716.peg.4446 or fig|6666666.1447716.peg.4633

Subsystem: Drug metabolism - cytochrome P450